Metabolism of xenobiotics by cytochrome P450 in Legionella pneumophila str. Corby
Subsystem of 400673.7 (emmamglass/PATHGENN), a genome-scale metabolic model of Legionella pneumophila str. Corby. It holds 20 reactions and 9 genes.
The model file names no subsystems; reactions are grouped by the subsystem or pathway that their identifiers have in BiGG, VMH, KEGG or MetaCyc, so a group may be only a fragment of its pathway.
Gene identifiers with a prefix, such as lpc:LPC_1984, appear to be sequence matches in KEGG and can belong to other species.

reaction | equation | compartment | EC | gene rule | PMID
rxn32682_c: Trichloroethanol:NAD+ oxidoreductase | Chloral hydrate + NADH + H+ ⇌ Trichloroethanol + H2O + NAD | cytosol | 1.1.1.1 | lpc:LPC_1984 or reh:H16_B1699 or hya:HY04AAS1_1631 or ret:RHE_CH02884 or rpb:RPB_1148 | -
rxn16246_c: glutathione-S-transferase | 2,3-Epoxyaflatoxin B1 + GSH ⇌ Aflatoxin B1exo-8,9-epoxide-GSH | cytosol | 2.5.1.18 | calh:IJ00_09070 or lph:LPV_2182 or sjp:SJA_C1-19860 or hsi:BOX17_13615 | -
rxn04895_c: 1,1-Dichloroethylene-Epoxide:Glutathione S-(Chloroepoxyethyl)Transferase [2-(S-Glutathionyl)Acetyl-Chloride-Forming] | 2,2-Dichlorooxirane + GSH ⇌ 2-(S-Glutathionyl)acetyl chloride + Cl- + H+ | cytosol | 2.5.1.18 | calh:IJ00_09070 or lph:LPV_2182 or sjp:SJA_C1-19860 or hsi:BOX17_13615 | -
rxn04903_c: Trichloroethene:Glutathione S-(1,2-Dichlorovinyl)Transferase | TCE + GSH ⇌ DCVG + H+ + Cl- | cytosol | 2.5.1.18 | calh:IJ00_09070 or lph:LPV_2182 or sjp:SJA_C1-19860 or hsi:BOX17_13615 | -
rxn07181_c: 2-(S-Glutathionyl)Acetyl-Chloride:Glutathione 2-(S-Glutathionyl)Acetyltransferase | GSH + 2-(S-Glutathionyl)acetyl chloride ⇌ 2-(S-Glutathionyl)acetyl glutathione + H+ + Cl- | cytosol | 2.5.1.18 | calh:IJ00_09070 or lph:LPV_2182 or sjp:SJA_C1-19860 or hsi:BOX17_13615 | -
rxn04896_c: Chloroacetyl-Chloride:Glutathione S-Chloroacetyltransferase | Chloroacetyl chloride + GSH ⇌ S-(2-Chloroacetyl)glutathione + H+ + Cl- | cytosol | 2.5.1.18 | calh:IJ00_09070 or lph:LPV_2182 or sjp:SJA_C1-19860 or hsi:BOX17_13615 | -
rxn04832_c: 1-Nitro-5-Hydroxy-6-Glutathionyl-5,6-Dihydronaphthalene Glutathione-Lyase (Epoxide-Forming) | 1-Nitronaphthalene-5,6-oxide + GSH ⇌ 1-Nitro-5-hydroxy-6-glutathionyl-5,6-dihydronaphthalene | cytosol | 2.5.1.18 | calh:IJ00_09070 or lph:LPV_2182 or sjp:SJA_C1-19860 or hsi:BOX17_13615 | -
rxn04830_c: 1-Nitro-7-Hydroxy-8-Glutathionyl-7,8-Dihydronaphthalene Glutathione-Lyase (Epoxide-Forming) | 1-Nitronaphthalene-7,8-oxide + GSH ⇌ 1-Nitro-7-hydroxy-8-glutathionyl-7,8-dihydronaphthalene | cytosol | 2.5.1.18 | calh:IJ00_09070 or lph:LPV_2182 or sjp:SJA_C1-19860 or hsi:BOX17_13615 | -
rxn04873_c: 2,3-Dihydro-2-S-Glutathionyl-3-Hydroxy Bromobenzene Glutathione-Lyase (Epoxide-Forming) | Bromobenzene-2,3-oxide + GSH ⇌ 2,3-Dihydro-2-S-glutathionyl-3-hydroxy bromobenzene | cytosol | 2.5.1.18 | calh:IJ00_09070 or lph:LPV_2182 or sjp:SJA_C1-19860 or hsi:BOX17_13615 | -
rxn15652_c: 7,8-dihydro-7-hydroxy-8-S-glutathionyl-benzo[a]pyrene hydrolase | Benzo[a]pyrene-cis-7,8-dihydrodiol + GSH ⇌ 7,8-Dihydro-7-hydroxy-8-S-glutathionyl-benzo[a]pyrene + H2O | cytosol | 2.5.1.18 | calh:IJ00_09070 or lph:LPV_2182 or sjp:SJA_C1-19860 or hsi:BOX17_13615 | -
rxn04811_c: (1S)-Hydroxy-(2S)-Glutathionyl-1,2-Dihydronaphthalene Glutathione-Lyase (Epoxide-Forming) | (1S,2R)-Naphthalene epoxide + GSH ⇌ (1S)-Hydroxy-(2S)-glutathionyl-1,2-dihydronaphthalene | cytosol | 2.5.1.18 | calh:IJ00_09070 or lph:LPV_2182 or sjp:SJA_C1-19860 or hsi:BOX17_13615 | -
rxn04894_c: S-(2,2-Dichloro-1-Hydroxy)Ethyl-Glutathione 2,2-Dichloroacetaldehyde-Lyase (Glutathione-Forming) | 2,2-Dichloroacetaldehyde + GSH ⇌ S-(2,2-Dichloro-1-hydroxy)ethyl glutathione | cytosol | 2.5.1.18 | calh:IJ00_09070 or lph:LPV_2182 or sjp:SJA_C1-19860 or hsi:BOX17_13615 | -
rxn04886_c: 4,5-Dihydro-4-Hydroxy-5-S-Glutathionyl-Benzo[A]Pyrene Glutathione-Lyase (Epoxide-Forming) | Benzo[a]pyrene-4,5-oxide + GSH ⇌ 4,5-Dihydro-4-hydroxy-5-S-glutathionyl-benzo[a]pyrene | cytosol | 2.5.1.18 | calh:IJ00_09070 or lph:LPV_2182 or sjp:SJA_C1-19860 or hsi:BOX17_13615 | -
rxn31883_c: 2-Bromoacetaldehyde:Glutathione S-(Formylmethyl)Transferase | 2-Bromoacetaldehyde + GSH ⇌ HBr + S-(Formylmethyl)glutathione + H+ | cytosol | 2.5.1.18 | calh:IJ00_09070 or lph:LPV_2182 or sjp:SJA_C1-19860 or hsi:BOX17_13615 | -
rxn32152_c: 1,2-Dibromoethane:Glutathione Ethylenetransferase | 1,2-Dibromoethane + GSH ⇌ Glutathione episulfonium ion + H+ + 2 HBr | cytosol | 2.5.1.18 | calh:IJ00_09070 or lph:LPV_2182 or sjp:SJA_C1-19860 or hsi:BOX17_13615 | -
rxn04810_c: (1R)-Glutathionyl-(2R)-Hydroxy-1,2-Dihydronaphthalene Glutathione-Lyase (Epoxide-Forming) | GSH + (1S,2R)-Naphthalene epoxide ⇌ (1R)-Glutathionyl-(2R)-hydroxy-1,2-dihydronaphthalene | cytosol | 2.5.1.18 | calh:IJ00_09070 or lph:LPV_2182 or sjp:SJA_C1-19860 or hsi:BOX17_13615 | -
rxn04872_c: 3,4-Dihydro-3-Hydroxy-4-S-Glutathionyl Bromobenzene Glutathione-Lyase (Epoxide-Forming) | Bromobenzene-3,4-oxide + GSH ⇌ 3,4-Dihydro-3-hydroxy-4-S-glutathionyl bromobenzene | cytosol | 2.5.1.18 | calh:IJ00_09070 or lph:LPV_2182 or sjp:SJA_C1-19860 or hsi:BOX17_13615 | -
rxn04833_c: 1-Nitro-5-Glutathionyl-6-Hydroxy-5,6-Dihydronaphthalene Glutathione-Lyase (Epoxide-Forming) | GSH + 1-Nitronaphthalene-5,6-oxide ⇌ 1-Nitro-5-glutathionyl-6-hydroxy-5,6-dihydronaphthalene | cytosol | 2.5.1.18 | calh:IJ00_09070 or lph:LPV_2182 or sjp:SJA_C1-19860 or hsi:BOX17_13615 | -
rxn04809_c: (1R)-Hydroxy-(2R)-Glutathionyl-1,2-Dihydronaphthalene Glutathione-Lyase (Epoxide-Forming) | (1R,2S)-Naphthalene epoxide + GSH ⇌ (1R)-Hydroxy-(2R)-glutathionyl-1,2-dihydronaphthalene | cytosol | 2.5.1.18 | calh:IJ00_09070 or lph:LPV_2182 or sjp:SJA_C1-19860 or hsi:BOX17_13615 | -
rxn04831_c: 1-Nitro-7-Glutathionyl-8-Hydroxy-7,8-Dihydronaphthalene Glutathione-Lyase (Epoxide-Forming) | GSH + 1-Nitronaphthalene-7,8-oxide ⇌ 1-Nitro-7-glutathionyl-8-hydroxy-7,8-dihydronaphthalene | cytosol | 2.5.1.18 | calh:IJ00_09070 or lph:LPV_2182 or sjp:SJA_C1-19860 or hsi:BOX17_13615 | -